Bacterial chemotaxis - Vibrio parahaemolyticus O1:K33 CDC_K4557
KEGG pathway vpk02030
Organism: Vibrio parahaemolyticus O1:K33 CDC_K4557 (Prokaryotes > Bacteria > other Gammaproteobacteria > Vibrio)
The steps and any description are KEGG's general ones. This genome's genes are matched to them by orthology.
Only part of this genome's gene assignments is listed here.
Class: Cellular Processes > Cell motility

Interactions and regulation (reference wiring, genes placed by orthology):
- Key: -> activation, -| inhibition, => induced expression, =| repressed expression, --- binding, -+- dissociation, ..> indirect effect, -/- lost interaction, ... state change.
- M636_10775 [cheA] -> M636_10765 [cheY]/M636_14945 [cheY]; M636_10780 [cheB]; M636_01425 [cheV] group (M636_01425 [cheV], M636_03190 [cheV], M636_11650 [cheV], M636_17880 [cheV]) (phosphorylation)
- M636_10780 [cheB] -> M636_01690 [mcp] group (M636_01690 [mcp], M636_01790 [mcp], M636_01990 [mcp], M636_02030 [mcp], M636_02275 [mcp], M636_03645 [mcp], M636_04395 [mcp], M636_05330 [mcp], M636_06100 [mcp], M636_06160 [mcp], M636_06300 [mcp], M636_07065 [mcp], M636_07625 [mcp], M636_08745 [mcp], M636_11120 [mcp], M636_11920 [mcp], M636_12310 [mcp], M636_12360 [mcp], M636_13925 [mcp], M636_14425 [mcp], M636_15865 [mcp], M636_16330 [mcp], M636_16850 [mcp], M636_19690 [mcp], M636_20825 [mcp], M636_23295 [mcp]); M636_02200 [aer]/M636_05300 [aer] (demethylation, inhibition)
- M636_02200 [aer]/M636_05300 [aer] -> the complex of M636_10790 [cheW]/M636_10795 [cheW] + M636_10775 [cheA]
- M636_01690 [mcp] group -> the complex of M636_10790 [cheW]/M636_10795 [cheW] + M636_10775 [cheA]
- M636_10765 [cheY]/M636_14945 [cheY] ..> the complex of M636_06535 [fliN] + fliG
- the complex of M636_06535 [fliN] + fliG ..> M636_06610 [motA]/M636_18395 [motA]
- M636_17875 [cheR] -> M636_01690 [mcp] group; M636_02200 [aer]/M636_05300 [aer] (methylation, inhibition)
- M636_06535 [fliN] -| M636_10765 [cheY]/M636_14945 [cheY] (dephosphorylation)
- Maltose -> malE

Genes:
- M636_17875: chemotaxis protein CheR [K00575; EC 2.1.1.80]
- fliG (M636_06505): flagellar motor switch protein FliG [K02410]
- fliG (M636_10680): flagellar motor switch protein FliG [K02410]
- M636_06535: flagellar motor switch protein FliN [K02417]
- M636_06610: flagellar motor protein MotA [K02556]
- M636_18395: flagellar motor protein PomA [K02556]
- M636_01690: methyl-accepting chemotaxis protein [K03406]
- M636_01790: chemotaxis protein [K03406]
- M636_01990: methyl-accepting chemotaxis protein [K03406]
- M636_02030: chemotaxis protein [K03406]
- M636_02275: chemotaxis protein [K03406]
- M636_03645: chemotaxis protein [K03406]
- M636_04395: chemotaxis protein [K03406]
- M636_05330: chemotaxis protein [K03406]
- M636_06100: chemotaxis protein [K03406]
- M636_06160: chemotaxis protein [K03406]
- M636_06300: chemotaxis protein [K03406]
- M636_07065: chemotaxis protein [K03406]
- M636_07625: chemotaxis protein [K03406]
- M636_08745: chemotaxis protein [K03406]
- M636_11120: chemotaxis protein [K03406]
- M636_11920: chemotaxis protein [K03406]
- M636_12310: chemotaxis protein [K03406]
- M636_12360: chemotaxis protein [K03406]
- M636_13925: chemotaxis protein [K03406]
- M636_14425: chemotaxis protein [K03406]
- M636_15865: chemotaxis protein [K03406]
- M636_16330: chemotaxis protein [K03406]
- M636_16850: chemotaxis protein [K03406]
- M636_19690: chemotaxis protein [K03406]
- M636_20825: chemotaxis protein [K03406]
- M636_23295: chemotaxis protein [K03406]
- M636_10775: chemotaxis protein CheA [K03407; EC 2.7.13.3]
- M636_10790: chemotaxis protein CheW [K03408]
- M636_10795: chemotaxis protein CheW [K03408]
- M636_10780: chemotaxis protein CheY [K03412; EC 3.1.1.61, 3.5.1.44]
- M636_10765: chemotaxis protein CheY [K03413]
- M636_14945: ScrF protein [K03413]
- M636_01425: chemotaxis protein CheW [K03415]
- M636_03190: chemotaxis protein CheV [K03415]
- M636_11650: chemotaxis protein CheW [K03415]
- M636_17880: chemotaxis protein CheW [K03415]
- M636_02200: chemotaxis protein [K03776]
- M636_05300: chemotaxis protein [K03776]
- malE (M636_05855): maltose/maltodextrin transport system substrate-binding protein [K10108]
